CG (cumbof/muODE): protein S-nitrosylation and denitrosylation
Organism: an organism or community that the file does not name
3 reactions and 1 gene.

1. S-(hydroxymethyl)glutathione dehydrogenase, EC 1.1.1.284
   NAD + S-(Hydroxymethyl)glutathione → H+ + NADH + S-Formylglutathione  (cytosol)
   Genes: CP102272_1_874

2. NAD-linked formaldehyde dehydrogenase, EC 1.1.1.284
   NAD + GSH + Formaldehyde ⇌ H+ + NADH + S-Formylglutathione  (cytosol)
   Genes: CP102272_1_874

3. S-(hydroxymethyl)glutathione:NADP+ oxidoreductase, EC 1.1.1.284
   NADP + S-(Hydroxymethyl)glutathione → H+ + NADPH + S-Formylglutathione  (cytosol)
   Genes: CP102272_1_874